One subsystem of 712888.0 (lanl/friendlyNets), a genome-scale metabolic model of Actinobaculum sp. oral taxon 183: 3 reactions and 2 genes.
The model file names no subsystems; reactions are grouped by the subsystem or pathway that their identifiers have in BiGG, VMH, KEGG or MetaCyc, so a group may be only a fragment of its pathway.

1. 1-Deoxy-D-xylulose-5-phosphate pyruvate-lyase (carboxylating), EC 2.2.1.7
   Pyruvate + H+ + Glyceraldehyde3-phosphate -> CO2 + 1-deoxy-D-xylulose5-phosphate  (cytosol)
   Genes: ERH16565.1

2. ATP:thiamine phosphotransferase, EC 2.7.1.89
   ATP + Thiamin -> ADP + H+ + Thiamine phosphate  (cytosol)

3. ATP:thiamin-phosphate phosphotransferase, EC 2.7.4.16
   Thiamine phosphate + ATP + H+ -> ADP + TPP  (cytosol)
   Genes: ERH19404.1

Genes: ERH16565.1, ERH19404.1

Subsystem: Thiamine metabolism